AGORA2 Blautia nov ERR2221404: Fatty acid oxidation
Organism: Blautia nov ERR2221404
8 reactions and 4 genes.

- Acetyl-CoA + Butanoyl-CoA <-> 3-Oxohexanoyl-CoA + CoA in the cytosol. acetyl-CoA C-acyltransferase (butanoyl-CoA) (r) (EC 2.3.1.16), encoded by ERR2221404.contigs.RAST.CDS.997 or ERR2221404.contigs.RAST.CDS.997.
- Acetyl-CoA + Hexanoyl-CoA (n-C6:0CoA) <-> 3-Oxooctanoyl-CoA + CoA in the cytosol. acetyl-CoA C-acyltransferase (hexanoyl-CoA) (r) (EC 2.3.1.16), encoded by ERR2221404.contigs.RAST.CDS.997.
- Acetyl-CoA + Octanoyl-CoA (n-C8:0CoA) <-> 3-Oxodecanoyl-CoA + CoA in the cytosol. acetyl-CoA C-acyltransferase (octanoyl-CoA) (r) (EC 2.3.1.16), encoded by ERR2221404.contigs.RAST.CDS.997.
- Acetyl-CoA + Decanoyl-CoA (n-C10:0CoA) <-> 3-Oxododecanoyl-CoA + CoA in the cytosol. acetyl-CoA C-acyltransferase (decanoyl-CoA) (r) (EC 2.3.1.16), encoded by ERR2221404.contigs.RAST.CDS.997.
- Acetyl-CoA + Dodecanoyl-CoA (n-C12:0CoA) <-> 3-Oxotetradecanoyl-CoA + CoA in the cytosol. acetyl-CoA C-acyltransferase (dodecanoyl-CoA) (r) (EC 2.3.1.16), encoded by ERR2221404.contigs.RAST.CDS.997.
- Acetyl-CoA + Tetradecanoyl-CoA (n-C14:0CoA) <-> 3-oxopalmitoyl-CoA(4-) + CoA in the cytosol. acetyl-CoA C-acyltransferase (tetradecanoyl-CoA) (r) (EC 2.3.1.16), encoded by ERR2221404.contigs.RAST.CDS.997.
- acyl carrier protein + Acetyl-CoA <-> Acetyl-ACP + CoA in the cytosol. Acetyl Coenzyme A Acp Transacylase (EC 2.3.1.38), encoded by ERR2221404.contigs.RAST.CDS.1378 and ERR2221404.contigs.RAST.CDS.1373.
- acyl carrier protein + Malonyl-CoA <-> CoA + Malonyl-[acyl-carrier protein] in the cytosol. Malonyl Coenzyme A-Acp Transacylase (EC 2.3.1.85), encoded by ERR2221404.contigs.RAST.CDS.1376.

Genes: ERR2221404.contigs.RAST.CDS.997, ERR2221404.contigs.RAST.CDS.1378, ERR2221404.contigs.RAST.CDS.1373, ERR2221404.contigs.RAST.CDS.1376